One subsystem of 749219.3 (emmamglass/PATHGENN), a genome-scale metabolic model of Moraxella catarrhalis RH4: 15 reactions and 11 genes.
The model file names no subsystems; reactions are grouped by the subsystem or pathway that their identifiers have in BiGG, VMH, KEGG or MetaCyc, so a group may be only a fragment of its pathway.
Gene identifiers with a prefix, such as anh:A6F65_00650, appear to be sequence matches in KEGG and can belong to other species.

1. Isovaleryl-Coa Dehydrogenase, EC 1.3.8.4, 1.3.99.10, 1.3.99.3
   Isovaleryl-CoA + FAD ⇌ Dimethylacryloyl-CoA + FADH2  (cytosol)
   Genes: anh:A6F65_00650 or bme:BMEII0495 or rpc:RPC_0737 or hdn:Hden_1982

2. Enoyl-Coa Hydratase, 3-Hydroxyisovaleryl-Coa Forming, EC 4.2.1.17
   H2O + Dimethylacryloyl-CoA ⇌ 3-Hydroxyisovaleryl-CoA  (cytosol)
   Genes: dex:HWD60_13890 or mct:MCR_0091 or anx:ACH33_09500

3. (S)-3-Hydroxyisobutyryl-CoA hydro-lyase, EC 4.2.1.17
   Methacrylyl-CoA + H2O ⇌ (S)-3-Hydroxyisobutyryl-CoA  (cytosol)
   Genes: dex:HWD60_13890 or mct:MCR_0091 or anx:ACH33_09500

4. Unsaturated Acyl-Coa Hydratase, EC 4.2.1.17
   2-methyl-3-hydroxy-butyryl-CoA ⇌ Tiglyl-CoA + H2O  (cytosol)
   Genes: dex:HWD60_13890 or mct:MCR_0091 or anx:ACH33_09500

5. (2S,3S)-3-hydroxy-2-methylbutanoyl-CoA:NAD+ oxidoreductase, EC 1.1.1.178, 1.1.1.35
   NAD + 2-methyl-3-hydroxy-butyryl-CoA ⇌ 2-Methylacetoacetyl-CoA + NADH + H+  (cytosol)
   Genes: mct:MCR_0091

6. Acetyl-Coa C-Acyltransferase, EC 2.3.1.16, 2.3.1.9
   CoA + 2-Methylacetoacetyl-CoA ⇌ Acetyl-CoA + Propionyl-CoA  (cytosol)
   Genes: mct:MCR_0092

7. 3-Hydroxy-2-methylpropanoate:NAD+ oxidoreductase, EC 1.1.1.31, 1.1.1.35
   (2R)-3-hydroxy-2-methylpropanoate + NAD ⇌ (2S)-2-methyl-3-oxopropanoate + NADH + H+  (cytosol)
   Genes: mct:MCR_0091

8. (S)-Methylmalonate semialdehyde:NAD+ oxidoreductase, EC 1.2.1.3
   3-Oxo-2-methylpropanoate + H2O + NAD ⇌ Methylmalonate + NADH + 2 H+  (cytosol)
   Genes: sld:T261_0279

9. Valine Transaminase, EC 2.6.1.42, 2.6.1.6
   2-Oxoglutarate + L-Valine ⇌ L-Glutamate + 3-Methyl-2-oxobutanoate  (cytosol)
   Genes: mct:MCR_1137

10. Isoleucine Transaminase, EC 2.6.1.42
   L-Isoleucine + 2-Oxoglutarate ⇌ L-Glutamate + 3MOP  (cytosol)
   Genes: mct:MCR_1137

11. BRANCHED-CHAINAMINOTRANSFERLEU-RXN, EC 2.6.1.42, 2.6.1.6, 2.6.1.67
   L-Leucine + 2-Oxoglutarate ⇌ L-Glutamate + 4MOP  (cytosol)
   Genes: mct:MCR_1137

12. 3-methyl-2-oxobutanoate dehydrogenase, 4-Methyl-2-oxopentanoate transforming, EC 1.2.4.4
   4MOP + TPP + H+ ⇌ 3-Methyl-1-hydroxybutyl-TPP + CO2  (cytosol)
   Genes: vbs:EGM51_15505

13. 3-methyl-2-oxobutanoate dehydrogenase, 3-Methyl-2-oxopentanoate transforming, EC 1.2.4.4
   3MOP + TPP + H+ ⇌ 2-Methyl-1-hydroxybutyl-TPP + CO2  (cytosol)
   Genes: vbs:EGM51_15505

14. 3-methyl-2-oxobutanoate dehydrogenase, EC 1.2.4.4
   TPP + H+ + 3-Methyl-2-oxobutanoate ⇌ CO2 + 2-Methyl-1-hydroxypropyl-TPP  (cytosol)
   Genes: vbs:EGM51_15505

15. 3-methyl-2-oxobutanoate dehydrogenase, 2-Methyl-1-hydroxypropyl-ThPP transforming, EC 1.2.4.4
   2-Methyl-1-hydroxypropyl-TPP + Lipoamide ⇌ TPP + S-(2-Methylpropionyl)-dihydrolipoamide  (cytosol)
   Genes: vbs:EGM51_15505

Genes: anh:A6F65_00650, bme:BMEII0495, rpc:RPC_0737, hdn:Hden_1982, vbs:EGM51_15505, dex:HWD60_13890, mct:MCR_0091, anx:ACH33_09500, sld:T261_0279, mct:MCR_1137, mct:MCR_0092

Subsystem: Valine, leucine and isoleucine degradation